Valine, leucine and isoleucine degradation in Lacticaseibacillus rhamnosus
Subsystem of Lactobacillus rhamnosus LOCK908 (Tjmoutinho/Lactobacillus), a genome-scale metabolic model of Lacticaseibacillus rhamnosus. It holds 4 reactions and 2 genes.
The model file names no subsystems; reactions are grouped by the subsystem or pathway that their identifiers have in BiGG, VMH, KEGG or MetaCyc, so a group may be only a fragment of its pathway.

1. L-Isoleucine:2-oxoglutarate aminotransferase (rxn01575_c), EC 2.6.1.42
   2-Oxoglutarate + L-Isoleucine ⇌ L-Glutamate + 3MOP  (cytosol)
   Genes: 1318634_._3_._peg_._2045

2. L-Valine:2-oxoglutarate aminotransferase (rxn00903_c), EC 2.6.1.42, 2.6.1.6
   2-Oxoglutarate + L-Valine ⇌ L-Glutamate + 3-Methyl-2-oxobutanoate  (cytosol)
   Genes: 1318634_._3_._peg_._2045

3. L-Leucine:2-oxoglutarate aminotransferase (rxn00806_c), EC 2.6.1.42, 2.6.1.6, 2.6.1.67
   2-Oxoglutarate + L-Leucine ⇌ L-Glutamate + 4MOP  (cytosol)
   Genes: 1318634_._3_._peg_._2045

4. acetyl-CoA:propanoyl-CoA 2-C-acetyltransferase (rxn00676_c), EC 2.3.1.16, 2.3.1.9
   Acetyl-CoA + Propionyl-CoA ⇌ CoA + 2-Methylacetoacetyl-CoA  (cytosol)
   Genes: 1318634_._3_._peg_._1835

Genes: 1318634_._3_._peg_._2045, 1318634_._3_._peg_._1835